One subsystem of Recon3D (draeger-lab/ModelPolisher), a genome-scale metabolic model of Homo sapiens: 4 reactions and 7 genes.

1. Lysosomal Acid Phosphorylase (CoA), EC 3.1.3.2
   Water + Coenzyme A -> Orthophosphate + Dephospho Coenzyme A  (lysosome)
   Genes: ACP2 or ACP3 or ACP6 or ACP5
   Evidence: PMID 11923312, 11994049
   Note: IT. human enzymes overexpressed on E.coli, Pig Liver

2. Phosphatase (Pan4P), EC 3.1.3.-
   Water + Pantetheine 4-Phosphate -> Orthophosphate + Pantetheine  (cytosol)
   Evidence: PMID 11923312
   Note: IT. human enzymes overexpressed on E.coli

3. (R)-Pantetheine Amidohydrolase, EC 3.5.1.92
   Water + Pantetheine -> (R)-Pantothenate + Cysteamine  (cytosol)
   Genes: (VNN1 and VNN2 and VNN3P) or (VNN1 and VNN2 and VNN3P) or (VNN1 and VNN2 and VNN3P) or (VNN1 and VNN3P and VNN2) or (VNN2 and VNN1 and VNN3P) or (VNN1 and VNN3P and VNN2)
   Evidence: PMID 10567687, 11491533
   Note: EC 3.5.1- KEGG RXN R02973 RM

4. Lysosomal Acid Phosphorylase (CoA)
   Water + Coenzyme A -> Orthophosphate + Dephospho Coenzyme A  (extracellular space)

Genes: ACP2, ACP3, ACP6, ACP5, VNN1, VNN2, VNN3P

Subsystem: CoA catabolism